Cardiolipin Biosynthesis CL(i-12:0/i-16:0/i-19:0/i-18:0) (SMP0052599, PW053507)

Organism: Homo sapiens
Category: Disease

Summary
Cardiolipin (CL) is an important component of the inner mitochondrial membrane where it constitutes about 20% of the total lipid composition. It is essential for the optimal function of numerous enzymes that are involved in mitochondrial energy metabolism. (Wikipedia) Cardiolipin biosynthesis occurs mainly in the mitochondria, but there also exists an alternative synthesis route for CDP-diacylglycerol that takes place in the endoplasmic reticulum. This second route may supplement this pathway. All membrane-localized enzymes are coloured dark green in the image. First, dihydroxyacetone phosphate (or glycerone phosphate) from glycolysis is used by the cytosolic enzyme glycerol-3-phosphate dehydrogenase [NAD(+)] to synthesize sn-glycerol 3-phosphate. Second, the mitochondrial outer membrane enzyme glycerol-3-phosphate acyltransferase esterifies an acyl-group to the sn-1 position of sn-glycerol 3-phosphate to form 1-acyl-sn-glycerol 3-phosphate (lysophosphatidic acid or LPA). Third, the enzyme 1-acyl-sn-glycerol-3-phosphate acyltransferase converts LPA into phosphatidic acid (PA or 1,2-diacyl-sn-glycerol 3-phosphate) by esterifying an acyl-group to the sn-2 position of the glycerol backbone. PA is then transferred to the inner mitochondrial membrane to continue cardiolipin synthesis. Fourth, magnesium-dependent phosphatidate cytidylyltransferase catalyzes the conversion of PA into CDP-diacylglycerol. Fifth, CDP-diacylglycerol--glycerol-3-phosphate 3-phosphatidyltransferase synthesizes phosphatidylglycerophosphate (PGP). Sixth, phosphatidylglycerophosphatase and protein-tyrosine phosphatase dephosphorylates PGP to form phosphatidylglycerol (PG). Last, cardiolipin synthase catalyzes the synthesis of cardiolipin by transferring a phosphatidyl group from a second CDP-diacylglycerol to PG. It requires a divalent metal cation cofactor. Newly synthesized cardiolipins undergo remodeling, a process carried out by the enzyme tafazzin. A mutated tafazzin gene disrupts this post-synthetic remodeling and causes Barth syndrome (BTHS), an X-linked human disease (PMID: 16973164). BTHS patients seem to lack acyl specificity and consequently, many potential cardiolipin species can exist (PMID: 16226238).

Reactions
1. NADH + Dihydroxyacetone phosphate + Hydrogen Ion => NAD + Glycerol 3-phosphate; enzyme: Glycerol-3-phosphate dehydrogenase [NAD(+)], cytoplasmic (GPD1)
2. Isododecanoyl-CoA + Glycerol 3-phosphate => Coenzyme A + LPA(i-12:0/0:0); enzyme: Glycerol-3-phosphate acyltransferase 1, mitochondrial (GPAM)
3. LPA(i-12:0/0:0) + Isohexadecanoyl-CoA => Coenzyme A + PA(i-12:0/i-16:0); enzyme: 1-acyl-sn-glycerol-3-phosphate acyltransferase epsilon (AGPAT5)
4. Cytidine triphosphate + PA(i-12:0/i-16:0) => CDP-DG(i-12:0/i-16:0) + Pyrophosphate; enzyme: Phosphatidate cytidylyltransferase 2 (CDS2); EC 2.7.7.41
5. CDP-DG(i-12:0/i-16:0) + Glycerol 3-phosphate => Cytidine monophosphate + PGP(i-12:0/i-16:0); enzyme: CDP-diacylglycerol--glycerol-3-phosphate 3-phosphatidyltransferase, mitochondrial (PGS1); EC 2.7.8.5
6. Water + PGP(i-12:0/i-16:0) => PG(i-12:0/i-16:0) + Phosphate; enzyme: Phosphatidylglycerophosphatase and protein-tyrosine phosphatase 1 (PTPMT1)
7. CDP-DG(i-19:0/i-18:0) + PG(i-12:0/i-16:0) => Cytidine monophosphate + CL(i-12:0/i-16:0/i-19:0/i-18:0); enzyme: Cardiolipin synthase (CRLS1)

Linked pathways
Glycolysis via Dihydroxyacetone phosphate

Proteins
Phosphatidate cytidylyltransferase 2 (CDS2, O95674); Cardiolipin synthase (CRLS1, Q9UJA2); CDP-diacylglycerol--glycerol-3-phosphate 3-phosphatidyltransferase, mitochondrial (PGS1, Q32NB8); Glycerol-3-phosphate acyltransferase 1, mitochondrial (GPAM, Q9HCL2); Glycerol-3-phosphate dehydrogenase [NAD(+)], cytoplasmic (GPD1, P21695); Phosphatidylglycerophosphatase and protein-tyrosine phosphatase 1 (PTPMT1, Q8WUK0); 1-acyl-sn-glycerol-3-phosphate acyltransferase epsilon (AGPAT5, Q9NUQ2)

Metabolites
CDP-DG(i-12:0/i-16:0); CDP-DG(i-19:0/i-18:0); CL(i-12:0/i-16:0/i-19:0/i-18:0); Coenzyme A; Cytidine monophosphate; Cytidine triphosphate; Dihydroxyacetone phosphate; Glycerol 3-phosphate; Hydrogen Ion; Isododecanoyl-CoA; Isohexadecanoyl-CoA; LPA(i-12:0/0:0); NAD; NADH; PA(i-12:0/i-16:0); PG(i-12:0/i-16:0); PGP(i-12:0/i-16:0); Phosphate; Pyrophosphate; Water

References
PMID 16678169, PMID 21173190, PMID 22409430, PMID 18238778, PMID 16460752, PMID 24549054, PMID 7772607, PMID 14702039, PMID 17974005